Cardiolipin Biosynthesis CL(16:0/16:0/20:0/20:0) (SMP0083441, PW084459)

Organism: Caenorhabditis elegans
Category: Metabolic

Description:
Cardiolipin (CL) is an important component of the inner mitochondrial membrane where it constitutes about 20% of the total lipid composition. It is essential for the optimal function of numerous enzymes that are involved in mitochondrial energy metabolism (Wikipedia). Cardiolipin biosynthesis occurs mainly in the mitochondria, but there also exists an alternative synthesis route for CDP-diacylglycerol that takes place in the endoplasmic reticulum. This second route may supplement this pathway. All membrane-localized enzymes are coloured dark green in the image. First, dihydroxyacetone phosphate (or glycerone phosphate) from glycolysis is used by the cytosolic enzyme glycerol-3-phosphate dehydrogenase [NAD(+)] to synthesize sn-glycerol 3-phosphate. Second, the mitochondrial outer membrane enzyme glycerol-3-phosphate acyltransferase esterifies an acyl-group to the sn-1 position of sn-glycerol 3-phosphate to form 1-acyl-sn-glycerol 3-phosphate (lysophosphatidic acid or LPA). Third, the enzyme 1-acyl-sn-glycerol-3-phosphate acyltransferase converts LPA into phosphatidic acid (PA or 1,2-diacyl-sn-glycerol 3-phosphate) by esterifying an acyl-group to the sn-2 position of the glycerol backbone. PA is then transferred to the inner mitochondrial membrane to continue cardiolipin synthesis. Fourth, magnesium-dependent phosphatidate cytidylyltransferase catalyzes the conversion of PA into CDP-diacylglycerol. Fifth, CDP-diacylglycerol--glycerol-3-phosphate 3-phosphatidyltransferase synthesizes phosphatidylglycerophosphate (PGP). Sixth, phosphatidylglycerophosphatase and protein-tyrosine phosphatase dephosphorylates PGP to form phosphatidylglycerol (PG). Last, cardiolipin synthase catalyzes the synthesis of cardiolipin by transferring a phosphatidyl group from a second CDP-diacylglycerol to PG.

Reactions:
1. NADH + Dihydroxyacetone phosphate + Hydrogen Ion => NAD + Glycerol 3-phosphate; enzyme: Glycerol-3-phosphate dehydrogenase [NAD(+)], cytoplasmic (gpdh-2)
2. Palmityl-CoA + Glycerol 3-phosphate => Coenzyme A + LPA(16:0/0:0); enzyme: Probable glycerol-3-phosphate acyltransferase, mitochondrial (acl-6)
3. Palmityl-CoA + LPA(16:0/0:0) => Coenzyme A + PA(16:0/16:0); enzyme: Putative 1-acyl-sn-glycerol-3-phosphate acyltransferase acl-1 (acl-1)
4. Transport: PA(16:0/16:0) [Mitochondrial Outer Membrane] => PA(16:0/16:0) [Mitochondrial Inner Membrane]
5. Cytidine triphosphate + PA(16:0/16:0) => Pyrophosphate + CDP-DG(16:0/16:0); enzyme: Phosphatidate cytidylyltransferase (cdgs-1); EC 2.7.7.41
6. Glycerol 3-phosphate + CDP-DG(16:0/16:0) => Cytidine monophosphate + PGP(16:0/16:0); enzyme: CDP-diacylglycerol--glycerol-3-phosphate 3-phosphatidyltransferase (pgs-1); EC 2.7.8.5
7. Water + PGP(16:0/16:0) => PG(16:0/16:0) + Phosphate; enzyme: Uncharacterized protein (F13D11.3)
8. PG(16:0/16:0) + CDP-DG(20:0/20:0) => Cytidine monophosphate + CL(16:0/16:0/20:0/20:0); enzyme: Probable cardiolipin synthase (CMP-forming) (crls-1)

Linked pathways:
Glycolysis via Dihydroxyacetone phosphate

Proteins:
Probable glycerol-3-phosphate dehydrogenase 2 (gpdh-2, P34517); Probable cardiolipin synthase (CMP-forming) (crls-1, O01916); Uncharacterized protein (F13D11.3, Q19388); CDP-diacylglycerol--glycerol-3-phosphate 3-phosphatidyltransferase (pgs-1, Q9BL79); Phosphatidate cytidylyltransferase (cdgs-1, P53439); Putative 1-acyl-sn-glycerol-3-phosphate acyltransferase acl-1 (acl-1, Q93841); Probable glycerol-3-phosphate acyltransferase, mitochondrial (acl-6, Q22949)

Metabolites:
CDP-DG(16:0/16:0); CDP-DG(20:0/20:0); CL(16:0/16:0/20:0/20:0); Coenzyme A; Cytidine monophosphate; Cytidine triphosphate; Dihydroxyacetone phosphate; Glycerol 3-phosphate; Hydrogen Ion; LPA(16:0/0:0); NAD; NADH; PA(16:0/16:0); PG(16:0/16:0); PGP(16:0/16:0); Palmityl-CoA; Phosphate; Pyrophosphate; Water